Path2Models BMID000000140600: Glucosinolate biosynthesis
Organism: Hydrogenobaculum sp. (strain Y04AAS1)
4 reactions and 3 genes.
The model assigns no subsystems; reactions are grouped by the KEGG pathway of their KEGG reaction, so a group may be only a fragment of its pathway. Arrows are two-way because the pipeline did not curate directions.

reaction | equation | compartment | EC | gene rule | PMID
MNXR18258_i: L-methionine:2-oxo-acid aminotransferase | 4-methylthio-2-oxobutanoate + an L-amino acid ⇌ a 2-oxocarboxylate + L-methionine zwitterion | intracellular | 2.6.1.-, 2.6.1.88 | MetaCyc_GH30_445_MONOMER | -
MNXR32586_i: L-Valine:2-oxoglutarate aminotransferase | 3-methyl-2-oxobutanoate + L-glutamate ⇌ L-valine zwitterion + 2-oxoglutarate | intracellular | 2.6.1.42, 2.6.1.6 | HY04AAS1_1366 or MetaCyc_GH30_1412_MONOMER | -
MNXR31743_i: L-Isoleucine:2-oxoglutarate aminotransferase | 2-oxoglutarate + L-isoleucine zwitterion ⇌ (S)-3-methyl-2-oxovalerate + L-glutamate | intracellular | 2.6.1.42, 2.6.1.67 | HY04AAS1_1366 or MetaCyc_GH30_1412_MONOMER | -
MNXR31792_i: L-Leucine:2-oxoglutarate aminotransferase | 4-methyl-2-oxopentanoate + L-glutamate ⇌ L-leucine zwitterion + 2-oxoglutarate | intracellular | 2.6.1.42, 2.6.1.6, 2.6.1.67 | HY04AAS1_1366 or MetaCyc_GH30_1412_MONOMER | -

Genes: HY04AAS1_1366, MetaCyc_GH30_1412_MONOMER, MetaCyc_GH30_445_MONOMER